A KEGG organism pathway
Organism: Escherichia coli O83:H1 NRG 857C (AIEC) (Prokaryotes > Bacteria > Enterobacteria > Escherichia)
The steps and any description are KEGG's general ones. This genome's genes are matched to them by orthology.

Genes
NRG857_13385: DNA mismatch repair protein MutS [K03555]
mutL (NRG857_21195): DNA mismatch repair protein [K03572]
NRG857_13985: DNA mismatch repair protein [K03573]
NRG857_10050: hypothetical protein [K03657; EC 5.6.2.4]
uvrD (NRG857_18925): DNA-dependent helicase II [K03657; EC 5.6.2.4]
sbcB (NRG857_10265): exonuclease I [K01141; EC 3.1.11.1]
xseA (NRG857_12470): exodeoxyribonuclease VII large subunit [K03601; EC 3.1.11.6]
NRG857_01985: exodeoxyribonuclease VII small subunit [K03602; EC 3.1.11.6]
NRG857_09235: exodeoxyribonuclease X [K10857; EC 3.1.11.-]
NRG857_14195: ssDNA exonuclease RecJ [K07462; EC 3.1.-.-]
NRG857_05755: putative single-stranded DNA-binding protein [K03111]
NRG857_20320: single-stranded DNA-binding protein [K03111]
NRG857_30223: plasmid-derived single-stranded DNA-binding protein [K03111]
dnaE (NRG857_00940): DNA polymerase III subunit alpha [K02337; EC 2.7.7.7]
NRG857_18435: DNA polymerase III subunit beta [K02338; EC 2.7.7.7]
NRG857_02225: DNA polymerase III subunits gamma and tau [K02343; EC 2.7.7.7]
holA (NRG857_02915): DNA polymerase III subunit delta [K02340; EC 2.7.7.7]
NRG857_05300: DNA polymerase III subunit delta' [K02341; EC 2.7.7.7]
NRG857_01070: DNA polymerase III subunit epsilon [K02342; EC 2.7.7.7]
NRG857_09225: DNA polymerase III subunit theta [K02345; EC 2.7.7.7]
NRG857_21660: DNA polymerase III subunit chi [K02339; EC 2.7.7.7]
NRG857_22100: DNA polymerase III subunit psi [K02344; EC 2.7.7.7]
ligA (NRG857_12090): NAD-dependent DNA ligase LigA [K01972; EC 6.5.1.2]
ligB (NRG857_18130): NAD-dependent DNA ligase LigB [K01972; EC 6.5.1.2]
NRG857_16765: DNA adenine methylase [K06223; EC 2.1.1.72]

The pathway described above: Mismatch repair - Escherichia coli O83:H1 NRG 857C (AIEC)
KEGG pathway eln03430
Class: Genetic Information Processing > Replication and repair
